Pathway: Riboflavin metabolism - Kitasatospora sp. NA04385
KEGG pathway kis00740
Organism: Kitasatospora sp. NA04385 (Prokaryotes > Bacteria > Actinomycetota > Kitasatospora)
The steps and any description are KEGG's general ones. This genome's genes are matched to them by orthology.
Only part of this genome's gene assignments is listed here.
Class: Metabolism > Metabolism of cofactors and vitamins

Reactions:
* GTP => 2,5-Diamino-6-(5-phospho-D-ribosylamino)pyrimidin-4(3H)-one. GTP + 4 H2O <=> Formate + 2,5-Diamino-6-(5-phospho-D-ribosylamino)pyrimidin-4(3H)-one + 2 Orthophosphate (R00425, EC 3.5.4.25). Catalysed by GTP cyclohydrolase II: HUT16_30675.
* 2,5-Diamino-6-(5-phospho-D-ribosylamino)pyrimidin-4(3H)-one => 5-Amino-6-(5'-phosphoribosylamino)uracil. 2,5-Diamino-6-(5-phospho-D-ribosylamino)pyrimidin-4(3H)-one + H2O <=> 5-Amino-6-(5'-phosphoribosylamino)uracil + Ammonia (R03459, EC 3.5.4.26). Catalysed by diaminohydroxyphosphoribosylaminopyrimidine deaminase / 5-amino-6-(5-phosphoribosylamino)uracil reductase: HUT16_22040.
* 5-Amino-6-(5'-phosphoribosylamino)uracil => 5-Amino-6-(5'-phospho-D-ribitylamino)uracil. 5-Amino-6-(5'-phospho-D-ribitylamino)uracil + NADP+ <=> 5-Amino-6-(5'-phosphoribosylamino)uracil + NADPH + H+ (R03458, EC 1.1.1.193). Catalysed by diaminohydroxyphosphoribosylaminopyrimidine deaminase / 5-amino-6-(5-phosphoribosylamino)uracil reductase: HUT16_22040.
* Riboflavin => FMN. ATP + Riboflavin <=> ADP + FMN (R00549, EC 2.7.1.26). Catalysed by riboflavin kinase / FMN adenylyltransferase: HUT16_24590.
* FMN => FAD. ATP + FMN <=> Diphosphate + FAD (R00161, EC 2.7.7.2). Catalysed by riboflavin kinase / FMN adenylyltransferase: HUT16_24590.
